One subsystem of Lactobacillus plantarum strain JSA22 (Tjmoutinho/Lactobacillus), a genome-scale metabolic model of Lactiplantibacillus plantarum: 9 reactions and 12 genes.
The model file names no subsystems; reactions are grouped by the subsystem or pathway that their identifiers have in BiGG, VMH, KEGG or MetaCyc, so a group may be only a fragment of its pathway.

reaction | equation | compartment | EC | gene rule | PMID
D-sorbitol-6-phosphate:NAD 2-oxidoreductase | NAD + Sorbitol 6-phosphate <-> NADH + H+ + D-fructose-6-phosphate | cytosol | 1.1.1.140 | (1590_._306_._peg_._3266 or 1590_._306_._peg_._3293) or (1590_._306_._peg_._3266 or 1590_._306_._peg_._3293) | -
ATP:6-deoxy-L-galactose 1-phosphotransferase | ATP + L-Fucose <-> ADP + H+ + L-Fucose 1-phosphate | cytosol | 2.7.1.52 | 1590_._306_._peg_._1952 | -
ATP:D-fructose 1-phosphotransferase | ATP + D-Fructose <-> ADP + H+ + D-fructose-1-phosphate | cytosol | 2.7.1.3 | 1590_._306_._peg_._887 | -
ATP:D-fructose-1-phosphate 6-phosphotransferase | ATP + D-fructose-1-phosphate <-> ADP + H+ + D-fructose-1,6-bisphosphate | cytosol | 2.7.1.56 | 1590_._306_._peg_._1952 or 1590_._306_._peg_._3137 | -
D-Fructose 1-phosphate D-glyceraldehyde-3-phosphate-lyase | D-fructose-1-phosphate <-> Glycerone-phosphate + D-Glyceraldehyde | cytosol | 4.1.2.13 | 1590_._306_._peg_._317 | -
L-Rhamnulose-1-phosphate lactaldehyde-lyase | L-Rhamnulose 1-phosphate <-> Glycerone-phosphate + L-Lactaldehyde | cytosol | 4.1.2.19 | 1590_._306_._peg_._3235 or (1590_._306_._peg_._2425 or 1590_._306_._peg_._3198) | -
ATP:D-glyceraldehyde 3-phosphotransferase | ATP + D-Glyceraldehyde <-> ADP + H+ + Glyceraldehyde3-phosphate | cytosol | 2.7.1.28 | 1590_._306_._peg_._2975 | -
L-Rhamnose ketol-isomerase | L-Rhamnose <-> L-Rhamnulose | cytosol | 5.3.1.14 | 1590_._306_._peg_._3236 or 1590_._306_._peg_._3236 | -
ATP:L-rhamnulose 1-phosphotransferase | ATP + L-Rhamnulose <-> ADP + H+ + L-Rhamnulose 1-phosphate | cytosol | 2.7.1.5 | 1590_._306_._peg_._3238 | -

Genes: 1590_._306_._peg_._2975, 1590_._306_._peg_._1952, 1590_._306_._peg_._3137, 1590_._306_._peg_._3238, 1590_._306_._peg_._3266, 1590_._306_._peg_._3293, 1590_._306_._peg_._887, 1590_._306_._peg_._317, 1590_._306_._peg_._3236, 1590_._306_._peg_._3235, 1590_._306_._peg_._2425, 1590_._306_._peg_._3198

Subsystem: Fructose and mannose metabolism